570508.6 (emmamglass/PATHGENN): Amino sugar and nucleotide sugar metabolism
Organism: Helicobacter pylori P12
17 reactions and 13 genes.
The model file names no subsystems; reactions are grouped by the subsystem or pathway that their identifiers have in BiGG, VMH, KEGG or MetaCyc, so a group may be only a fragment of its pathway.
Identifiers like hpp:HPP12_1055 are KEGG genes, often of other species, which seem to stand in for this genome's matching genes.

- UDP-2-acetamido-4-amino-2,4,6-trideoxy-beta-L-altrose + 2-Oxoglutarate ⇌ UDP-2-acetamido-2,6-dideoxy-beta-L-arabino-4-hexulose + L-Glutamate in the cytosol. Udp-4-Amino-4,6-Dideoxy-N-Acetyl-Beta-L-Altrosamine:2-Oxoglutarate Aminotransferase (EC 2.6.1.92), encoded by hpp:HPP12_1055.
- D-Glucosamine phosphate ⇌ D-Glucosamine1-phosphate in the cytosol. Phosphoglucosamine Mutase (EC 5.4.2.10), encoded by hpp:HPP12_0079.
- Acetyl-CoA + D-Glucosamine1-phosphate → CoA + H+ + N-Acetyl-D-glucosamine1-phosphate in the cytosol. Glucosamine-1-Phosphate N-Acetyltransferase (EC 2.3.1.157), encoded by hpp:HPP12_0696.
- N-Acetyl-D-glucosamine1-phosphate + UTP ⇌ PPi + UDP-N-acetylglucosamine in the cytosol. Udp-N-Acetylglucosamine Diphosphorylase (EC 2.7.7.23), encoded by hpp:HPP12_0696.
- UDP-N-acetylglucosamine → UDP-2-acetamido-2,6-dideoxy-beta-L-arabino-4-hexulose + H2O in the cytosol. Udp-N-Acetylglucosamine Hydro-Lyase (Inverting; Udp-2-Acetamido-2,6-Dideoxy-Beta-L-Arabino-Hexos-4-Ulose-Forming) (EC 4.2.1.115), encoded by hpp:HPP12_0846.
- UDP-N-acetylglucosamine + Phosphoenolpyruvate → UDP-N-acetylglucosamine enolpyruvate + Phosphate in the cytosol. Phosphoenolpyruvate:Udp-N-Acetyl-D-Glucosamine 1-Carboxyvinyl-Transferase (EC 2.5.1.7), encoded by hpp:HPP12_0661.
- NADP + UDP-MurNAc ⇌ UDP-N-acetylglucosamine enolpyruvate + NADPH + H+ in the cytosol. UDP-N-acetylmuramate:NADP+ oxidoreductase (EC 1.1.1.158, 1.3.1.98), encoded by hpp:HPP12_1391.
- UDP-MurNAc + NAD ⇌ NADH + H+ + UDP-N-acetylglucosamine enolpyruvate in the cytosol. UDP-N-acetylmuramate:NADP+ oxidoreductase (EC 1.1.1.158, 1.3.1.98), encoded by hpp:HPP12_1391.
- Acetyl-CoA + UDP-2-acetamido-4-amino-2,4,6-trideoxy-beta-L-altrose → UDP-2,4-bis(acetamido)-2,4,6-trideoxy-beta-L-altropyranose + CoA + H+ in the cytosol. acetyl-CoA:UDP-4-amino-4,6-dideoxy-N-acetyl-beta-L-altrosamine 4-N-acetyltransferase (EC 2.3.1.-, 2.3.1.202), encoded by hpp:HPP12_0325.
- UDP-2,4-bis(acetamido)-2,4,6-trideoxy-beta-L-altropyranose + H2O ⇌ 2,4-Bis(acetamido)-2,4,6-trideoxy-beta-L-altropyranose + UDP in the cytosol. UDP-2,4-bis(acetamido)-2,4,6-trideoxy-beta-L-altropyranose hydrolase (EC 3.6.1.57), encoded by hpp:HPP12_0324.
- Phosphoenolpyruvate + 2,4-Bis(acetamido)-2,4,6-trideoxy-beta-L-altropyranose + H2O → 5,7-Bis(acetylamino)-3,5,7,9-tetradeoxy-L-glycero-alpha-L-manno-2-nonulopyranosonic acid + Phosphate in the cytosol. phosphoenolpyruvate:2,4-bis(acetylamino)-2,4,6-trideoxy-beta-L-altropyranose transferase (phosphate-hydrolysing, 2,7-acetylamino-transfering, 2-carboxy-2-oxoethyl-forming) (EC 2.5.1.97), encoded by hpp:HPP12_0178.
- CTP + 5,7-Bis(acetylamino)-3,5,7,9-tetradeoxy-L-glycero-alpha-L-manno-2-nonulopyranosonic acid → CMP-5,7-diacetamido-3,5,7,9-tetradeoxy-L-glycero-alpha-L-manno-non-2-ulopyranosonate + PPi + H+ in the cytosol. CTP:pseudaminate cytidylyltransferase (EC 2.7.7.81), encoded by hpp:HPP12_0323.
- Chitobiose + H2O ⇌ 2 N-Acetyl-beta-D-glucosamine in the cytosol. chitobiose N-acetylglucosaminohydrolase (EC 3.2.1.52), encoded by gdj:Gdia_1396.
- CDP-4-dehydro-3,6-dideoxy-D-glucose + H2O + NAD ⇌ CDP-4-dehydro-6-deoxy-D-glucose + NADH + H+ in the cytosol. CDP-4-dehydro-3,6-dideoxy-D-glucose:NAD+ 3-oxydoreductase (EC 1.17.1.1), encoded by app:CAP2UW1_1324.
- H2O + NADP + CDP-4-dehydro-3,6-dideoxy-D-glucose ⇌ NADPH + H+ + CDP-4-dehydro-6-deoxy-D-glucose in the cytosol. CDP-4-dehydro-3,6-dideoxy-D-glucose:NADP+ 3-oxydoreductase (EC 1.17.1.1), encoded by app:CAP2UW1_1324.
- 5-acetamido-3,5-dideoxy-D-glycero-beta-D-galacto-non-2-ulopyranosonate + CTP → CMP-N-acetylneuraminate + PPi + H+ in the cytosol. CTP:N-acetylneuraminate cytidylyltransferase (EC 2.7.7.43), encoded by cji:CJSA_1085.
- NeuNGc + CTP → CMP-NeuNGc + PPi + H+ in the cytosol. Ctp:N-Glycoloylneuraminate Cytidylyltransferase (EC 2.7.7.43), encoded by cji:CJSA_1085.